One subsystem of EMBL GEMs Alistipes finegoldii DSM 17242, a genome-scale metabolic model of Alistipes finegoldii DSM 17242: 4 reactions and 3 genes.
The model file names no subsystems; reactions are grouped by the subsystem or pathway that their identifiers have in BiGG, VMH, KEGG or MetaCyc, so a group may be only a fragment of its pathway.

reaction | equation | compartment | EC | gene rule | PMID
Dihydrodipicolinate reductase (NADH) reversible | 2,3-Dihydrodipicolinate + H+ + NADH <-> NAD+ + 2,3,4,5-Tetrahydrodipicolinate | cytosol | 1.3.1.26 | WP_014776595.1 | -
L-2,3,4,5-tetrahydrodipicolinate N2-acetyltransferase | Acetyl-CoA + H2O + 2,3,4,5-Tetrahydrodipicolinate -> CoA + N-Acetyl-L-2-amino-6-oxopimelate | cytosol | 2.3.1.89 | WP_014775269.1 | -
E N-acetyl-L,L-diaminopimelate aminotransferase | L-Glutamate + N-Acetyl-L-2-amino-6-oxopimelate <-> 2-Oxoglutarate + N6-Acetyl-LL-2,6-diaminoheptanedioate | cytosol | 2.6.1.- | WP_009597639.1 | -
N-acetyl-L,L-diaminopimelate deacetylase | H2O + N6-Acetyl-LL-2,6-diaminoheptanedioate <-> LL-2,6-Diaminoheptanedioate + Acetate | cytosol | 3.5.1.47 | - | -

Genes: WP_009597639.1, WP_014776595.1, WP_014775269.1

Subsystem: Lysine biosynthesis